ModelinRefCondition_lipidX_c (bgoli/cbmpy-dev): genome-scale metabolic model of an organism or community that the file does not name
File ModelinRefCondition_lipidX_c.xml in the GitHub repository bgoli/cbmpy-dev.
Model "FAMESynFBAModel_5a03c09ddb57799ed03435916b9114e0" (cbmpy_fbc_model) generated with CBMPy (0.7.3.346) on Sun, 09 Oct 2016 21:56:26.

The model has 905 reactions, 817 metabolites and 0 genes. Metabolites by compartment: cytosol 696, periplasm 59, extracellular space 52, thylakoid lumen 10.
The model file names no subsystems; reactions are grouped by the subsystem or pathway that their identifiers have in BiGG, VMH, KEGG or MetaCyc, so a group may be only a fragment of its pathway.

Subsystems (reactions, genes):
- Cell Envelope Biosynthesis: 70, 0
- Cofactor and Prosthetic Group Biosynthesis: 67, 0
- Exchange and demand reactions: 61, 0
- Reactions with no subsystem: 47, 0
- Transport, Outer Membrane Porin: 44, 0
- Nucleotide Salvage Pathway: 40, 0
- Transport: 35, 0
- Arginine and proline metabolism: 34, 0
- Fatty acid biosynthesis: 30, 0
- Glycerophospholipid metabolism: 24, 0
- Transport, Inner Membrane: 23, 0
- Galactolipids metabolism: 23, 0
- Glycolysis / Gluconeogenesis: 22, 0
- Alternate Carbon Metabolism: 19, 0
- Tyrosine, Tryptophan, and Phenylalanine Metabolism: 19, 0
- tRNA charging: 19, 0
- Porphyrin and chlorophyll metabolism: 19, 0
- Purine and Pyrimidine Biosynthesis: 17, 0
- Oxidative Phosphorylation: 16, 0
- Valine, leucine, and isoleucine metabolism: 14, 0
- Carotenoid biosynthesis: 13, 0
- Pentose phosphate pathway: 12, 0
- Folate Metabolism: 12, 0
- Photosynthesis: 11, 0
- Inorganic Ion Transport and Metabolism: 11, 0
- Sulfolipid Biosynthesis: 10, 0
- Histidine metabolism: 10, 0
- Threonine and Lysine Metabolism: 10, 0
- Citric Acid Cycle: 7, 0
- Ubiquinone and other pterpenoids biosynthesis: 7, 0
- Alanine and Aspartate Metabolism: 6, 0
- Cysteine Metabolism: 6, 0
- Glutamate metabolism: 6, 0
- Lipopolysaccharide Biosynthesis / Recycling: 5, 0
- Pyruvate metabolism: 5, 0
- Glyoxylate and dicarboxylate metabolism: 5, 0
- Nitrogen metabolism: 5, 0
- Methionine Metabolism: 5, 0
- Vitamins and Cofactor Biosynthesis: 4, 0
- Riboflavin metabolism: 3, 0
- Starch and sucrose metabolism: 3, 0
- Fructose and mannose metabolism: 3, 0
- Terpenoid backbone biosynthesis: 3, 0
- Methylglyoxal Metabolism: 3, 0
- Anaplerotic Reactions: 3, 0
- Membrane Lipid Metabolism: 3, 0
- Peptidoglycan biosynthesis: 2, 0
- Vitamin B6 metabolism: 2, 0
- Butanoate metabolism: 2, 0
- Glyoxylate Metabolism: 2, 0
- Cofactor biosynthesis: Vitamin B12: 2, 0
- Heme Degradation: 2, 0
- PHB byosynthesis: 2, 0
- Nucleotides: 2, 0
- cyanophycin metabolism: 2, 0
- Central Metabolism: 2, 0
- Steroid biosynthesis: 2, 0
- Purine metabolism: 2, 0
- NAD Metabolism: 2, 0
- Pyrimidine metabolism: 2, 0
- Gluconeogenesis: 2, 0
- Glycine, serine, alanine, and threonine metabolism: 2, 0
- Polyprenyl Metabolism: 2, 0
- Glycogen and sucrose metabolism: 2, 0
- Tyrosine metabolism: 2, 0
- Folate biosynthesis: 2, 0
- Galactose metabolism: 2, 0
- Glutathione metabolism: 2, 0
- Glycine and Serine Metabolism: 2, 0
- Purine synthesis: 2, 0
- Transport: Thylakoid Membrane: 2, 0
- Nucleotide Metabolism: 1, 0
- Tetrahydrobiopterin: 1, 0
- ROS Detoxification: 1, 0
- Respiration: 1, 0
- Carbon fixation: 1, 0
- TCA cycle: 1, 0
- Amino Acid Metabolism: 1, 0
- Sulfur Cysteine and methionine metabolism: 1, 0
- Sterol Metabolism: 1, 0
- beta-Alanine metabolism: 1, 0
- Pyridoxine Metabolism: 1, 0
- Hydrogen production: 1, 0
- Phenylalanine metabolism: 1, 0
- Transport, Outer Membrane: 1, 0
- Cholesterol metabolism: 1, 0
- Thiamin Biosynthesis: 1, 0
- Thiamine metabolism: 1, 0
- CoA Biosynthesis: 1, 0
- Transport, extracellular: 1, 0
- Urea cycle/amino group metabolism: 1, 0
- Calvin cycle/Pentose phosphate pathway: 1, 0
- Biomass and maintenance functions: 1, 0
- IMP Biosynthesis: 1, 0
- Transport, ABC system: 1, 0
- Vitamin B12 metabolism: 1, 0
- COA SYNTHESIS: 1, 0
- Tryptophan metabolism: 1, 0
- Peptidoglycan Metabolism: 1, 0
- Cofactor and Prosthetic Group Biosynthesis, Porphyrin and Chlorophyll Metabolism: 1, 0
- Heme synthesis: 1, 0
- Inositol phosphate metabolism: 1, 0
- Terpenoid Biosynthesis: 1, 0
- Phenylalanine, tyrosine and tryptophan biosynthesis: 1, 0
- Glycerolipid metabolism: 1, 0
- Phylloquinone biosynthesis: 1, 0
- Glycine, serine and threonine metabolism: 1, 0
- Methionine and cysteine metabolism: 1, 0
- UREA CYCLE: 1, 0
- Photorespiration/Glyoxylate Degredation: 1, 0
- Aminosugar metabolism: 1, 0
- Carbohydrate Metabolism: 1, 0

Biomass reaction BiomassLipid: 0.13211 Digalactosyl-diacylglycerol(n-C16) + 0.009757 Digalactosyl-diacylglycerol(n-C16_1) + 0.00226 Digalactosyl-diacylglycerol(n-C18_0) + 0.002953 Digalactosyl-diacylglycerol(n-C18_1) + 0.002953 Digalactosyl-diacylglycerol(n-C18_1) + 0.033727 Digalactosyl-diacylglycerol(n-C18_2) + 0.073361 Digalactosyl-diacylglycerol(n-C18_3) + 0.000963 Digalactosyl-diacylglycerol(n-C18_3) + 0.00398 Digalactosyl-diacylglycerol(n-C18_4) + 0.192938 1,2-Diacyl-3-beta-D-galactosyl-sn-glycerol (n-C16) + 0.01123 1,2-Diacyl-3-beta-D-galactosyl-sn-glycerol (n-C16_1) + 0.000497 1,2-Diacyl-3-beta-D-galactosyl-sn-glycerol (n-C18_0) + 0.004602 1,2-Diacyl-3-beta-D-galactosyl-sn-glycerol (n-C18_1) + 0.004602 1,2-Diacyl-3-beta-D-galactosyl-sn-glycerol (n-C18_1) + 0.061434 1,2-Diacyl-3-beta-D-galactosyl-sn-glycerol (n-C18_2) + 0.091587 1,2-Diacyl-3-beta-D-galactosyl-sn-glycerol (n-C18_3) + 0.00046 1,2-Diacyl-3-beta-D-galactosyl-sn-glycerol (n-C18_3) + 0.002761 1,2-Diacyl-3-beta-D-galactosyl-sn-glycerol (n-C18_4) + 0.05087 Phosphatidylglycerol (dihexadecanoyl, n-C16_0) + 0.000867 Phosphatidylglycerol (dihexadec-9-enoyl, n-C16_1) + 0.001744 Phosphatidylglycerol (dioctadecanoyl, n-C18_0) + 0.003246 Phosphatidylglycerol (dioctadec-9-enoyl, n-C18_1) + 0.003246 Phosphatidylglycerol (dioctadec-enoyl, n-C18_1) + 0.032967 Phosphatidylglycerol (dioctadec-9-12-dienoyl, n-C18_2) + 6e-06 Phosphatidylglycerol (dioctadec-6-9-12-trienoyl, n-C18_3) + 0.008236 Phosphatidylglycerol (dioctadec-9-12-15-trienoyl, n-C18_3) + 6e-06 Phosphatidylglycerol (dioctadec-6-9-12-15-tetraenoyl, n-C18_4) + 0.151958 Sulfoquinovosyldiacylglycerol (n-C16_0) + 0.017555 Sulfoquinovosyldiacylglycerol (n-C16_1) + 0.003336 Sulfoquinovosyldiacylglycerol (n-C18_0) + 0.01952 Sulfoquinovosyldiacylglycerol (n-C18_1) + 0.01952 Sulfoquinovosyldiacylglycerol (n-C18_1) + 0.051887 Sulfoquinovosyldiacylglycerol (n-C18_2) + 0.001606 Sulfoquinovosyldiacylglycerol (n-C18_3) + 0.002224 Sulfoquinovosyldiacylglycerol (n-C18_3) + 6e-06 Sulfoquinovosyldiacylglycerol (n-C18_4) => Biomass Lipid

Biomass reaction BiomassProtein: 0.0849442 L-Alanine + 0.050423 L-Arginine + 0.0405602 L-Asparagine + 0.050323 L-Aspartate + 0.00996374 L-Cysteine + 0.0556556 L-Glutamine + 0.0605881 L-Glutamate + 0.0738726 Glycine + 0.018619 L-Histidine + 0.0628011 L-Isoleucine + 0.114131 L-Leucine + 0.0418688 L-Lysine + 0.0196255 L-Methionine + 0.040158 L-Phenylalanine + 0.0513274 L-Proline + 0.0580707 L-Serine + 0.0549512 L-Threonine + 0.0154991 L-Tryptophan + 0.0291865 L-Tyrosine + 0.0674315 L-Valine + 4.32 ATP + 4.32 H2O => 4.32 ADP + 4.32 Phosphate + 4.32 H+ + Biomass Protein